Bacillus anthracis str. 'Ames Ancestor' (ModelSEED/ProjectNotebooks): genome-scale metabolic model of Bacillus anthracis str. 'Ames Ancestor'
File Bacillus anthracis str. 'Ames Ancestor'.xml in the GitHub repository ModelSEED/ProjectNotebooks.

The model has 1380 reactions, 1180 metabolites and 999 genes. Metabolites by compartment: cytosol 1060, extracellular space 120.
The model file names no subsystems; reactions are grouped by the subsystem or pathway that their identifiers have in BiGG, VMH, KEGG or MetaCyc, so a group may be only a fragment of its pathway.

Subsystems (reactions, genes):
- Reactions with no subsystem: 424, 292
- Transport: 149, 205
- Exchange and demand reactions: 121, 0
- Purine metabolism: 62, 47
- Pyrimidine metabolism: 59, 41
- Fatty acid biosynthesis: 32, 12
- Arginine and proline metabolism: 30, 32
- Cysteine and methionine metabolism: 26, 29
- Glycine, serine and threonine metabolism: 23, 31
- Valine, leucine and isoleucine degradation: 22, 18
- Glycolysis / Gluconeogenesis: 22, 30
- Porphyrin and chlorophyll metabolism: 20, 24
- Phenylalanine, tyrosine and tryptophan biosynthesis: 19, 19
- Fatty acid elongation: 18, 6
- Pentose phosphate pathway: 17, 17
- Alanine, aspartate and glutamate metabolism: 16, 26
- Folate biosynthesis: 15, 12
- Histidine metabolism: 13, 16
- Nicotinate and nicotinamide metabolism: 13, 13
- Terpenoid backbone biosynthesis: 13, 11
- Citrate cycle (TCA cycle): 12, 11
- Pantothenate and CoA biosynthesis: 12, 14
- Propanoate metabolism: 12, 10
- Valine, leucine and isoleucine biosynthesis: 10, 8
- Amino sugar and nucleotide sugar metabolism: 10, 13
- Ubiquinone and other terpenoid-quinone biosynthesis: 10, 14
- Glyoxylate and dicarboxylate metabolism: 9, 15
- Lysine biosynthesis: 9, 8
- One carbon pool by folate: 8, 6
- Riboflavin metabolism: 8, 5
- Thiamine metabolism: 8, 10
- Pyruvate metabolism: 7, 9
- Starch and sucrose metabolism: 6, 7
- Glycerophospholipid metabolism: 6, 7
- Inositol phosphate metabolism: 6, 5
- Streptomycin biosynthesis: 6, 7
- Peptidoglycan biosynthesis: 6, 7
- Vitamin B6 metabolism: 5, 5
- Galactose metabolism: 5, 7
- Phenylalanine metabolism: 5, 6
- Butanoate metabolism: 5, 5
- Tryptophan metabolism: 5, 5
- Lysine degradation: 4, 5
- Biotin metabolism: 4, 4
- Fructose and mannose metabolism: 4, 4
- Nitrogen metabolism: 4, 3
- Glycerolipid metabolism: 4, 7
- Fatty Acid Degradation: 4, 7
- Methane metabolism: 3, 4
- beta-Alanine metabolism: 3, 4
- Biosynthesis of siderophore group nonribosomal peptides: 3, 8
- superpathway of chorismate metabolism: 3, 3
- D-Glutamine and D-glutamate metabolism: 3, 4
- Pentose and glucuronate interconversions: 3, 7
- D-Alanine metabolism: 3, 5
- Phosphonate and phosphinate metabolism: 2, 2
- Carbon fixation in photosynthetic organisms: 2, 3
- Synthesis and degradation of ketone bodies: 2, 2
- Sulfur metabolism: 2, 2
- Taurine and hypotaurine metabolism: 2, 2
- Glutathione metabolism: 2, 7
- Naphthalene degradation: 2, 2
- Aminobenzoate degradation: 2, 3
- Benzoate degradation: 2, 3
- aerobic respiration I (cytochrome c): 2, 8
- glycerol-3-phosphate to cytochrome bo oxidase electron transfer: 2, 1
- Ascorbate and aldarate metabolism: 2, 1
- long-chain fatty acid activation: 2, 2
- Lipoic acid metabolism: 1, 2
- acetoin degradation: 1, 4
- L-lysine biosynthesis I: 1, 1
- enterobacterial common antigen biosynthesis: 1, 1
- Tropane, piperidine and pyridine alkaloid biosynthesis: 1, 0
- rubber biosynthesis: 1, 1
- Styrene degradation: 1, 1
- molybdenum cofactor biosynthesis: 1, 2
- poly(ribitol phosphate) wall teichoic acid biosynthesis I (B. subtilis): 1, 2
- TCA cycle VII (acetate-producers): 1, 1
- ophiobolin F biosynthesis: 1, 2
- superpathway of histidine, purine, and pyrimidine biosynthesis: 1, 2
- pentose phosphate pathway (oxidative branch) I: 1, 1
- pyruvate fermentation to hexanol (engineered): 1, 1
- superoxide radicals degradation: 1, 3
- superpathway of phospholipid biosynthesis I (bacteria): 1, 3
- S-adenosyl-L-methionine cycle I: 1, 1
- arsenic detoxification (mammals): 1, 1
- Carbon fixation pathways in prokaryotes: 1, 3
- sedoheptulose bisphosphate bypass: 1, 1
- ATP biosynthesis: 1, 12
- (aminomethyl)phosphonate degradation: 1, 2
- aminopropanol phosphate biosynthesis II: 1, 0
- glycerol degradation I: 1, 1
- 1,3-propanediol biosynthesis (engineered): 1, 1

Biomass reaction Biomass: 40 ATP + 1.11259e-05 Diisoheptadecanoylphosphatidylglycerol + 1.57353e-06 glycerol teichoic acid (n=45), linked, unsubstituted + 2.84803e-06 Stearoyllipoteichoic acid (n=24), linked, unsubstituted + 6.80272e-05 Cl- + 4.03551e-05 Co2+ + 6.10501e-05 K+ + 2.08988e-06 Anteisoheptadecanoyllipoteichoic acid (n=24), linked, D-alanine substituted + 3.5966e-06 NAD + 5.95238e-05 Ca2+ + 3.11643e-06 CoA + 3.39167e-06 2-Demethylmenaquinone 8 + 9.86497e-07 tcam + 5.37461e-06 Tetrahydrofolate + 1.38621e-06 Stearoyllipoteichoic acid (n=24), linked, N-acetyl-D-glucosamine + 8.40653e-07 glycerol teichoic acid (n=45), linked, glucose substituted + 1.42401e-05 Bactoprenyl diphosphate + 1.11259e-05 Dianteisoheptadecanoylphosphatidylglycerol + 4.2517e-05 fe3 + 3.77929e-05 Cu2+ + 5.92698e-06 Isoheptadecanoylcardiolipin (B. subtilis) + 1.39031e-06 Isoheptadecanoyllipoteichoic acid (n=24), linked, N-acetyl-D-glucosamine + 2.48016e-05 Sulfate + 2.08988e-06 Isoheptadecanoyllipoteichoic acid (n=24), linked, D-alanine substituted + 6.66933e-06 ACP + 1.60875e-05 Spermidine + 7.39426e-06 CMP + 1.55164e-06 Anteisoheptadecanoyllipoteichoic acid (n=24), linked, glucose substituted + 6.33232e-06 Riboflavin + 5.39898e-06 GDP + 1.15902e-05 Dianteisoheptadecanoylphosphatidylethanolamine + 0.5 Protein + 4.96032e-06 CTP + 6.6387e-06 Peptidoglycan polymer (n subunits) + 4.329e-05 Mn2+ + 2.62219e-06 Siroheme + 40 H2O + 5.0551e-06 10-Formyltetrahydrofolate + 3.04081e-06 FAD + 4.2517e-05 Fe2+ + 0.025 DNA + 5.62873e-06 TPP + 1.55164e-06 Isoheptadecanoyllipoteichoic acid (n=24), linked, glucose substituted + 1.35281e-05 PPi + 2.8654e-06 Anteisoheptadecanoyllipoteichoic acid (n=24), linked, unsubstituted + 7.78089e-06 GSH + 1.13852e-06 glycerol teichoic acid (n=45), linked, D-ala substituted + 5.20996e-06 5-Methyltetrahydrofolate + 1.0725e-05 Phosphatidylglycerol dioctadecanoyl + 1.11557e-05 phosphatidylethanolamine dioctadecanoyl + 5.93754e-06 CDP + 1.39031e-06 Anteisoheptadecanoyllipoteichoic acid (n=24), linked, N-acetyl-D-glucosamine + 3.663e-05 Zn2+ + 3.32535e-06 Menaquinone 8 + 3.21316e-06 NADP + 4.57875e-06 GTP + 5.69995e-06 Stearoylcardiolipin (B. subtilis) + 5.9673e-06 S-Adenosyl-L-methionine + 5.92698e-06 Anteisoheptadecanoylcardiolipin (B. subtilis) + 3.87777e-06 Heme + 9.67867e-06 Pyridoxal phosphate + 1.54653e-06 Stearoyllipoteichoic acid (n=24), linked, glucose substituted + 6.88137e-06 AMP + 2.08063e-06 Stearoyllipoteichoic acid (n=24), linked, D-alanine substituted + 0.05 mRNA + 1.15902e-05 Diisoheptadecanoylphosphatidylethanolamine + 6.57722e-06 GMP + 2.8654e-06 Isoheptadecanoyllipoteichoic acid (n=24), linked, unsubstituted + 9.92063e-05 Mg + 2.6455e-05 Putrescine => 1.01914e-05 Peptidoglycan polymer (n-1 subunits) + Biomass + 40 Phosphate + 40 H+ + 40 ADP + 6.66933e-06 apo-ACP